One subsystem of Phycisphaera-mikurensis (paromita98/RECONSTRUCTION-OF-GENOME-SCALE-METABOLIC-MODEL), a genome-scale metabolic model of Phycisphaera mikurensis: 7 reactions and 1 gene.

1. D-glucose-6-phosphate aldose-ketose-isomerase, EC 5.3.1.9
   D-glucose-6-phosphate <-> D-fructose-6-phosphate  (cytosol)
   Genes: NC_017080_1_3277846_3279411

2. UDPglucose:D-fructose-6-phosphate 2-alpha-D-glucosyltransferase, EC 2.4.1.14
   UDP-glucose + D-fructose-6-phosphate -> UDP + 6-Phosphosucrose  (cytosol)

3. sucrose-6F-phosphate phosphohydrolase, EC 3.1.3.24
   H2O + 6-Phosphosucrose -> Phosphate + Sucrose  (cytosol)

4. UDP-glucose:D-fructose-6-phosphate 2-alpha-D-glucosyltransferase, EC 2.4.1.14
   UDP-glucose + 6-O-phosphonato-beta-D-fructofuranose <-> UDP + 6-Phosphosucrose  (cytosol)

5. beta-D-Glucose 6-phosphate ketol-isomerase, EC 5.3.1.9
   beta-D-Glucose 6-phosphate <-> D-fructose-6-phosphate  (cytosol)
   Genes: NC_017080_1_3277846_3279411

6. alpha-D-Glucose 6-phosphate ketol-isomerase, EC 5.3.1.9
   D-glucose-6-phosphate <-> beta-D-Glucose 6-phosphate  (cytosol)
   Genes: NC_017080_1_3277846_3279411

7. alpha-D-Glucose 6-phosphate ketol-isomerase, EC 5.3.1.9
   6-O-phosphonato-alpha-D-glucopyranose <-> 6-O-phosphonato-beta-D-fructofuranose  (cytosol)
   Genes: NC_017080_1_3277846_3279411

Subsystem: sucrose biosynthesis III